One subsystem of Path2Models BMID000000142805, a genome-scale metabolic model of Streptococcus suis S735: 80 reactions and 52 genes.
The model assigns no subsystems; reactions are grouped by the KEGG pathway of their KEGG reaction, so a group may be only a fragment of its pathway. Arrows are two-way because the pipeline did not curate directions.

1. ATP:pyruvate 2-O-phosphotransferase, EC 2.7.1.40
   pyruvate + ATP <=> H(+) + ADP + phosphoenolpyruvate  (intracellular)
   Genes: YYK_02360 or YYK_03745

2. GTP:pyruvate 2-O-phosphotransferase, EC 2.7.1.40
   H(+) + pyruvate + GTP <=> H(+) + GDP(2-) + phosphoenolpyruvate  (intracellular)
   Genes: YYK_02360 or YYK_03745

3. 2'-Deoxyguanosine 5'-diphosphate:oxidized-thioredoxin 2'-oxidoreductase, EC 1.17.4.1
   thioredoxin + GDP(2-) <=> thioredoxin disulfide + H2O + dGDP  (intracellular)
   Genes: YYK_04975 or YYK_04985

4. ATP:dGMP phosphotransferase, EC 2.7.4.12, 2.7.4.8
   dGDP + ADP <=> ATP + dGMP(2-)  (intracellular)
   Genes: YYK_01810

5. 2'-Deoxyguanosine 5'-monophosphate phosphohydrolase, EC 3.1.3.2, 3.1.3.31, 3.1.3.5, 3.1.3.6, 3.6.1.11
   H2O + dGMP(2-) <=> 2'-deoxyguanosine + phosphate  (intracellular)
   Genes: YYK_06440

6. Deoxyguanosine:orthophosphate ribosyltransferase, EC 2.4.2.1, 2.4.2.4
   guanine + 2-deoxy-alpha-D-ribose 1-phosphate(2-) <=> 2'-deoxyguanosine + phosphate  (intracellular)
   Genes: YYK_06075 or YYK_06080

7. dGTP triphosphohydrolase, EC 3.1.5.1
   H2O + dGTP(3-) <=> H(+) + triphosphate(4-) + 2'-deoxyguanosine  (intracellular)
   Genes: YYK_01545

8. ATP:deoxyguanosine 5'-phosphotransferase, EC 2.7.1.113, 2.7.1.74
   H(+) + dGMP(2-) + ADP <=> ATP + 2'-deoxyguanosine  (intracellular)
   Genes: YYK_06440

9. 2'-Deoxyguanosine 5'-triphosphate diphosphohydrolase, EC 3.5.4.25, 3.6.1.-, 3.6.1.19, 3.6.1.23, 3.6.1.55, 3.6.1.56
   H2O + dGTP(3-) <=> H(+) + diphosphate(3-) + dGMP(2-)  (intracellular)
   Genes: YYK_07260

10. 5-phosphoribosylamine:diphosphate phospho-alpha-D-ribosyltransferase (glutamate-amidating), EC 2.4.2.14
   H2O + L-glutamine zwitterion + 5-phosphoribosyl diphosphate <=> diphosphate(3-) + 5-phosphonato-D-ribosylaminium(1-) + L-glutamate  (intracellular)
   Genes: YYK_00135

11. Xanthosine-5'-phosphate:L-glutamine amido-ligase (AMP-forming), EC 6.3.4.1, 6.3.5.2
   H2O + 5'-xanthylate(2-) + ATP + L-glutamine zwitterion <=> 2 H(+) + diphosphate(3-) + GMP(3-) + AMP + L-glutamate  (intracellular)
   Genes: YYK_03850

12. 5'-Phosphoribosylformylglycinamide:L-glutamine amido-ligase (ADP-forming), EC 6.3.5.3
   H2O + ATP + L-glutamine zwitterion + N(2)-formyl-N(1)-(5-phospho-D-ribosyl)glycinamide(2-) <=> H(+) + 2-(Formamido)-N1-(5-prime-phosphoribosyl)acetamidine + ADP + L-glutamate + phosphate  (intracellular)
   Genes: YYK_00130

13. 2-(Formamido)-N1-(5-phosphoribosyl)acetamidine cyclo-ligase (ADP-forming), EC 6.3.3.1
   H(+) + ATP + 2-(Formamido)-N1-(5-prime-phosphoribosyl)acetamidine <=> H(+) + 5-amino-1-(5-phosphonato-D-ribosyl)imidazol-3-ium + ADP + phosphate  (intracellular)
   Genes: YYK_00140

14. 5-amino-1-(5-phospho-D-ribosyl)imidazole:carbon-dioxide ligase (ADP-forming), EC 6.3.4.18
   2 H(+) + 5-carboxylatoamino-1-(5-O-phosphonato-D-ribosyl)imidazole(3-) + ADP + phosphate <=> ATP + 5-amino-1-(5-phosphonato-D-ribosyl)imidazol-3-ium + bicarbonate  (intracellular)
   Genes: YYK_00165

15. inosine-5'-phosphate:NADP+ oxidoreductase (aminating), EC 1.6.6.8, 1.7.1.7
   2 H(+) + GMP(3-) + NADPH <=> IMP(2-) + NH4(+) + NADP(+)  (intracellular)
   Genes: YYK_03635

16. IMP:L-aspartate ligase (GDP-forming), EC 6.3.4.4
   H(+) + IMP(2-) + L-aspartate(1-) + GTP <=> 2 H(+) + GDP(2-) + N(6)-(1,2-dicarboxylatoethyl)-AMP(4-) + phosphate  (intracellular)
   Genes: YYK_08460

17. N6-(1,2-dicarboxyethyl)AMP AMP-lyase (fumarate-forming), EC 4.3.2.2
   AMP + fumarate(2-) <=> N(6)-(1,2-dicarboxylatoethyl)-AMP(4-)  (intracellular)
   Genes: YYK_00180

18. ATP:GMP phosphotransferase, EC 2.7.4.8
   H(+) + GMP(3-) + ATP <=> GDP(2-) + ADP  (intracellular)
   Genes: YYK_01810

19. polyribonucleotide:phosphate guanylyltransferase, EC 2.7.7.8
   A 3'-phosphopolynucleotide + phosphate <=> GDP(2-) + A 3'-phosphopolynucleotide  (intracellular)
   Genes: YYK_08270

20. polyribonucleotide:phosphate adenylyltransferase, EC 2.7.7.8
   A 3'-phosphopolynucleotide + phosphate <=> A 3'-phosphopolynucleotide + ADP  (intracellular)
   Genes: YYK_08270

21. ATP:polynucleotide adenylyltransferase, EC 2.7.7.19, 2.7.7.48, 2.7.7.6
   ATP + A 3'-phosphopolynucleotide <=> diphosphate(3-) + A 3'-phosphopolynucleotide  (intracellular)
   Genes: YYK_00460 or YYK_00530 or YYK_00535 or YYK_01460 or YYK_01815

22. GTP:RNA guanylyltransferase (DNA-directed), EC 2.7.7.48, 2.7.7.6
   A 3'-phosphopolynucleotide + GTP <=> diphosphate(3-) + A 3'-phosphopolynucleotide  (intracellular)
   Genes: YYK_00460 or YYK_00530 or YYK_00535 or YYK_01460 or YYK_01815

23. Deoxyadenosine 5'-triphosphate:DNA deoxynucleotidyltransferase (DNA-directed), EC 2.7.7.7
   diphosphate(3-) + DNA <=> dATP + DNA  (intracellular)
   Genes: YYK_00010 or YYK_02350 or YYK_02940 or YYK_05770 or YYK_06450 or YYK_06870 or YYK_08400

24. 2'-Deoxyadenosine 5'-triphosphate:oxydized-thioredoxin 2'-oxidoreductase, EC 1.17.4.2
   thioredoxin + ATP <=> thioredoxin disulfide + H2O + dATP  (intracellular)
   Genes: YYK_09170

25. ATP:dADP phosphotransferase, EC 2.7.4.6
   ATP + dADP <=> dATP + ADP  (intracellular)
   Genes: YYK_03745 or YYK_02360

26. dATP:pyruvate 2-O-phosphotransferase, EC 2.7.1.40
   pyruvate + dATP <=> H(+) + dADP + phosphoenolpyruvate  (intracellular)
   Genes: YYK_02360 or YYK_03745

27. 2'-Deoxyadenosine 5'-diphosphate:oxidized-thioredoxin 2'-oxidoreductase, EC 1.17.4.1
   thioredoxin + ADP <=> thioredoxin disulfide + H2O + dADP  (intracellular)
   Genes: YYK_04975 or YYK_04985

28. ATP:dAMP phosphotransferase, EC 2.7.4.11, 2.7.4.3
   dADP + ADP <=> ATP + dAMP  (intracellular)
   Genes: YYK_00435

29. 2'-Deoxyadenosine 5'-monophosphate phosphohydrolase, EC 3.1.3.5
   H2O + dAMP <=> 2'-deoxyadenosine + phosphate  (intracellular)
   Genes: YYK_06440

30. Deoxyadenosine aminohydrolase, EC 3.5.4.17, 3.5.4.4
   H(+) + H2O + 2'-deoxyadenosine <=> NH4(+) + 2'-deoxyinosine  (intracellular)
   Genes: YYK_02330

31. Deoxyinosine:orthophosphate ribosyltransferase, EC 2.4.2.1, 2.4.2.4
   hypoxanthine + 2-deoxy-alpha-D-ribose 1-phosphate(2-) <=> phosphate + 2'-deoxyinosine  (intracellular)
   Genes: YYK_06075 or YYK_06080

32. Adenosine aminohydrolase, EC 3.5.4.4
   H(+) + H2O + adenosine <=> NH4(+) + inosine  (intracellular)
   Genes: YYK_02330

33. Inosine 5'-monophosphate phosphohydrolase, EC 3.1.3.1, 3.1.3.31, 3.1.3.5
   inosine + phosphate <=> IMP(2-) + H2O  (intracellular)
   Genes: YYK_06440

34. IMP:NAD+ oxidoreductase, EC 1.1.1.205
   H(+) + NADH(2-) + 5'-xanthylate(2-) <=> IMP(2-) + H2O + NAD(+)  (intracellular)
   Genes: YYK_09455

35. IMP:diphosphate phospho-D-ribosyltransferase, EC 2.4.2.8
   hypoxanthine + 5-phosphoribosyl diphosphate <=> diphosphate(3-) + IMP(2-)  (intracellular)
   Genes: YYK_00070

36. Inosine 5'-triphosphate pyrophosphohydrolase, EC 3.6.1.-, 3.6.1.19, 3.6.1.8
   H2O + ITP(3-) <=> H(+) + diphosphate(3-) + IMP(2-)  (intracellular)
   Genes: YYK_07260

37. IMP 1,2-hydrolase (decyclizing), EC 2.1.2.3, 3.5.4.10
   IMP(2-) + H2O <=> 5-formamido-1-(5-phospho-D-ribosyl)imidazole-4-carboxamide(2-)  (intracellular)
   Genes: YYK_00150

38. 10-Formyltetrahydrofolate:5'-phosphoribosyl-5-amino-4-imidazolecarboxamide formyltransferase, EC 2.1.2.3
   10-formyltetrahydrofolate(2-) + 5-amino-1-(5-phospho-D-ribosyl)imidazole-4-carboxamide(2-) <=> 5-formamido-1-(5-phospho-D-ribosyl)imidazole-4-carboxamide(2-) + (6S)-5,6,7,8-tetrahydrofolate  (intracellular)
   Genes: YYK_00150 or YYK_00145 or YYK_03070

39. 5-formaminoimidazole-4-carboxamide-1-beta-D-ribofuranosyl 5'-monophosphate synthetase, EC 6.3.4.-
   ATP + 5-amino-1-(5-phospho-D-ribosyl)imidazole-4-carboxamide(2-) + formate <=> 5-formamido-1-(5-phospho-D-ribosyl)imidazole-4-carboxamide(2-) + ADP + phosphate  (intracellular)
   Genes: YYK_00150

40. 10-Formyltetrahydrofolate:5'-phosphoribosylglycinamide formyltransferase, EC 2.1.2.2
   H(+) + N(2)-formyl-N(1)-(5-phospho-D-ribosyl)glycinamide(2-) + (6S)-5,6,7,8-tetrahydrofolate <=> 10-formyltetrahydrofolate(2-) + N(1)-(5-phospho-D-ribosyl)glycinamide(1-)  (intracellular)
   Genes: YYK_00145 or YYK_00150 or YYK_03070

41. 5-Phospho-D-ribosylamine:glycine ligase (ADP-forming), EC 6.3.4.13
   H(+) + N(1)-(5-phospho-D-ribosyl)glycinamide(1-) + ADP + phosphate <=> glycine + ATP + 5-phosphonato-D-ribosylaminium(1-)  (intracellular)
   Genes: YYK_00155

42. 5'-Inosinate phosphoribohydrolase, EC 3.2.2.12
   hypoxanthine + D-ribose 5-phosphate <=> IMP(2-) + H2O  (intracellular)
   Genes: YYK_00070

43. AMP:diphosphate phospho-D-ribosyltransferase, EC 2.4.2.7, 2.4.2.8
   adenine + 5-phosphoribosyl diphosphate <=> diphosphate(3-) + AMP  (intracellular)
   Genes: YYK_05430

44. Xanthosine-5'-phosphate:ammonia ligase (AMP-forming), EC 6.3.4.1, 6.3.5.2
   2 H(+) + diphosphate(3-) + GMP(3-) + AMP <=> NH4(+) + 5'-xanthylate(2-) + ATP  (intracellular)
   Genes: YYK_03850

45. ATP:carbamate phosphotransferase, EC 2.7.2.2
   2 H(+) + carbamoyl phosphate(2-) + ADP <=> CO(2) + NH4(+) + ATP  (intracellular)
   Genes: YYK_02755

46. XMP:pyrophosphate phosphoribosyltransferase, EC 2.4.2.22, 2.4.2.8
   9H-xanthine + 5-phosphoribosyl diphosphate <=> diphosphate(3-) + 5'-xanthylate(2-)  (intracellular)
   Genes: YYK_00070

47. GMP:diphosphate 5-phospho-alpha-D-ribosyltransferase, EC 2.4.2.22, 2.4.2.7, 2.4.2.8
   guanine + 5-phosphoribosyl diphosphate <=> diphosphate(3-) + GMP(3-)  (intracellular)
   Genes: YYK_00070 or YYK_05430

48. Guanosine 5'-monophosphate phosphohydrolase, EC 3.1.3.1, 3.1.3.2, 3.1.3.25, 3.1.3.31, 3.1.3.5, 3.1.3.6, 3.6.1.11
   guanosine + phosphate <=> GMP(3-) + H2O  (intracellular)
   Genes: YYK_06440

49. GTP diphosphohydrolase (diphosphate-forming), EC 3.5.4.25, 3.6.1.19, 3.6.1.55, 3.6.1.8, 3.6.1.9
   H2O + GTP <=> H(+) + diphosphate(3-) + GMP(3-)  (intracellular)
   Genes: YYK_07260

50. Deoxyguanosine 5'-triphosphate:DNA deoxynucleotidyltransferase (DNA-directed), EC 2.7.7.7
   diphosphate(3-) + DNA <=> dGTP(3-) + DNA  (intracellular)
   Genes: YYK_00010 or YYK_02350 or YYK_02940 or YYK_05770 or YYK_06450 or YYK_06870 or YYK_08400

51. ATP:dGDP phosphotransferase, EC 2.7.4.6
   H(+) + ATP + dGDP <=> dGTP(3-) + ADP  (intracellular)
   Genes: YYK_03745 or YYK_02360

52. 2'-Deoxyguanosine 5'-triphosphate:oxydized-thioredoxin 2'-oxidoreductase, EC 1.17.4.2
   thioredoxin + GTP <=> thioredoxin disulfide + H2O + dGTP(3-)  (intracellular)
   Genes: YYK_09170

53. dGTP:pyruvate 2-O-phosphotransferase, EC 2.7.1.40
   pyruvate + dGTP(3-) <=> H(+) + dGDP + phosphoenolpyruvate  (intracellular)
   Genes: YYK_02360 or YYK_03745

54. XTP pyrophosphohydrolase, EC 3.6.1.-, 3.6.1.19
   H(+) + diphosphate(3-) + 5'-xanthylate(2-) <=> XTP(3-) + H2O  (intracellular)
   Genes: YYK_07260

55. 2'-Deoxyinosine-5'-triphosphate pyrophosphohydrolase, EC 3.6.1.-, 3.6.1.19
   dITP + H2O <=> H(+) + diphosphate(3-) + dIMP  (intracellular)
   Genes: YYK_07260

56. 1-(5'-Phosphoribosyl)-5-amino-4-imidazolecarboxamide:pyrophosphate phosphoribosyltransferase, EC 2.4.2.7
   5-phosphoribosyl diphosphate + 5-amino-4-imidazolecarboxyamide <=> diphosphate(3-) + 5-amino-1-(5-phospho-D-ribosyl)imidazole-4-carboxamide(2-)  (intracellular)
   Genes: YYK_05430

57. 1-(5'-Phosphoribosyl)-5-amino-4-(N-succinocarboxamide)-imidazole AMP-lyase, EC 4.3.2.2
   (2S)-2-[5-amino-1-(5-O-phosphonato-beta-D-ribosyl)imidazole-4-carboxamido]succinate <=> 5-amino-1-(5-phospho-D-ribosyl)imidazole-4-carboxamide(2-) + fumarate(2-)  (intracellular)
   Genes: YYK_00180

58. Xanthosine 5'-phosphate phosphohydrolase, EC 3.1.3.5
   H2O + 5'-xanthylate(2-) <=> xanthosine + phosphate  (intracellular)
   Genes: YYK_06440

59. Xanthosine:orthophosphate ribosyltransferase, EC 2.4.2.-, 2.4.2.1
   9H-xanthine + alpha-D-ribose 1-phosphate(2-) <=> xanthosine + phosphate  (intracellular)
   Genes: YYK_06075 or YYK_06080

60. inosine:phosphate alpha-D-ribosyltransferase, EC 2.4.2.1, 2.4.2.15, 2.4.2.44
   hypoxanthine + alpha-D-ribose 1-phosphate(2-) <=> inosine + phosphate  (intracellular)
   Genes: YYK_06075 or YYK_06080

61. Deoxyadenosine:orthophosphate ribosyltransferase, EC 2.4.2.1, 2.4.2.4
   adenine + 2-deoxy-alpha-D-ribose 1-phosphate(2-) <=> 2'-deoxyadenosine + phosphate  (intracellular)
   Genes: YYK_06075 or YYK_06080

62. ATP:deoxyadenosine 5'-phosphotransferase, EC 2.7.1.74, 2.7.1.76
   H(+) + dAMP + ADP <=> ATP + 2'-deoxyadenosine  (intracellular)
   Genes: YYK_06440

63. ATP:GDP phosphotransferase, EC 2.7.4.6, 2.7.4.8
   H(+) + GTP + ADP <=> ATP + GDP(2-)  (intracellular)
   Genes: YYK_03745 or YYK_02360

64. ATP:D-ribose-5-phosphate diphosphotransferase, EC 2.7.6.1
   H(+) + AMP + 5-phosphoribosyl diphosphate <=> ATP + D-ribose 5-phosphate  (intracellular)
   Genes: YYK_00100 or YYK_04355

65. D-Ribose 1,5-phosphomutase, EC 5.4.2.2, 5.4.2.7
   alpha-D-ribose 1-phosphate(2-) <=> D-ribose 5-phosphate  (intracellular)
   Genes: YYK_06090 or YYK_03050

66. ADP-ribose ribophosphohydrolase, EC 3.6.1.-, 3.6.1.13, 3.6.1.21, 3.6.1.53
   H2O + ADP-D-ribose <=> 2 H(+) + AMP + D-ribose 5-phosphate  (intracellular)
   Genes: YYK_06645

67. 1-(5-Phosphoribosyl)-5-amino-4-carboxyimidazole:L-aspartate ligase (ADP-forming), EC 6.3.2.6
   H(+) + (2S)-2-[5-amino-1-(5-O-phosphonato-beta-D-ribosyl)imidazole-4-carboxamido]succinate + ADP + phosphate <=> ATP + L-aspartate(1-) + 5-amino-1-(5-phosphonato-D-ribosyl)imidazole-4-carboxylate  (intracellular)
   Genes: YYK_00125

68. 5-carboxyamino-1-(5-phospho-D-ribosyl)imidazole carboxymutase, EC 5.4.99.18
   5-amino-1-(5-phosphonato-D-ribosyl)imidazole-4-carboxylate <=> 5-carboxylatoamino-1-(5-O-phosphonato-D-ribosyl)imidazole(3-)  (intracellular)
   Genes: YYK_00160

69. ATP:ADP phosphatransferase, EC 2.4.2.12, 2.7.4.6, 3.6.4.10
   ATP + ADP <=> ATP + ADP  (intracellular)
   Genes: YYK_03745 or YYK_02360

70. ATP:AMP phosphotransferase, EC 2.7.4.3
   AMP + ATP <=> 2 ADP  (intracellular)
   Genes: YYK_00435

71. ATP:IDP phosphotransferase, EC 2.7.4.6
   H(+) + ATP + IDP <=> ITP(3-) + ADP  (intracellular)
   Genes: YYK_03745

72. ATP:GTP 3'-diphosphotransferase, EC 2.7.6.5
   H(+) + AMP + guanosine 3'-diphosphate 5'-triphosphate <=> ATP + GTP  (intracellular)
   Genes: YYK_04345 or YYK_09060

73. 2',3'-Cyclic GMP 3'-nucleotidohydrolase, EC 3.1.4.16
   H2O + 2',3'-cyclic GMP <=> H(+) + 3'-GMP  (intracellular)
   Genes: YYK_09065

74. 2',3'-Cyclic AMP 3'-nucleotidohydrolase, EC 3.1.4.16
   H2O + 2',3'-cyclic AMP <=> H(+) + 3'-AMP  (intracellular)
   Genes: YYK_09065

75. ATP:dIDP phosphotransferase, EC 2.7.4.6
   dIDP + ATP <=> dITP + ADP  (intracellular)
   Genes: YYK_03745

76. ATP:adenosine 5'-phosphotransferase, EC 2.7.1.20, 2.7.1.74
   H(+) + AMP + ADP <=> adenosine + ATP  (intracellular)
   Genes: YYK_06440

77. Adenosine 5'-monophosphate phosphohydrolase, EC 3.1.3.1, 3.1.3.2, 3.1.3.31, 3.1.3.5, 3.1.3.6, 3.6.1.11, 3.6.1.5, 3.6.1.9
   adenosine + phosphate <=> AMP + H2O  (intracellular)
   Genes: YYK_06440

78. Adenosine:phosphate alpha-D-ribosyltransferase, EC 2.4.2.1, 2.4.2.28
   adenosine + phosphate <=> adenine + alpha-D-ribose 1-phosphate(2-)  (intracellular)
   Genes: YYK_06075 or YYK_06080

79. Adenosine ribohydrolase, EC 3.2.2.1, 3.2.2.7, 3.2.2.8
   H2O + adenosine <=> adenine + beta-D-ribose  (intracellular)
   Genes: YYK_06075 or YYK_06080

80. guanosine:phosphate alpha-D-ribosyltransferase, EC 2.4.2.1, 2.4.2.15
   guanine + alpha-D-ribose 1-phosphate(2-) <=> guanosine + phosphate  (intracellular)
   Genes: YYK_06075 or YYK_06080

Subsystem: Purine metabolism